Reactions with no subsystem in Streptococcus urinalis (part 2 of 2)
Subsystem of 149016.0 (lanl/friendlyNets), a genome-scale metabolic model of Streptococcus urinalis. It holds 180 reactions and 196 genes.

- Isohexadecanoyllipoteichoic acid (n=24), linked, unsubstituted + 24 ATP + 24 D-Alanine -> Isohexadecanoyllipoteichoic acid (n=24), linked, D-alanine substituted + 24 PPi + 24 AMP + 48 H+ in the cytosol. isohexadecanoyl-lipoteichoic acid synthesis (n=24), unlinked, D-alanine substituted, encoded by VEF32309.1.
- 24 ATP + 24 D-Alanine + Anteisopentadecanoyllipoteichoic acid (n=24), linked, unsubstituted -> Anteisopentadecanoyllipoteichoic acid (n=24), linked, D-alanine substituted + 24 PPi + 24 AMP + 47 H+ in the cytosol. anteisopentadecanoyl-lipoteichoic acid synthesis (n=24), unlinked, D-alanine substituted, encoded by VEF32309.1.
- Prenol-45n teichoic acid + 45 ATP + 45 D-Alanine -> Prenol-45n teichoic acid-alanine substituted + 45 PPi + 45 AMP + 90 H+ in the cytosol. D-alanine-poly(phosphoribitol) ligase (EC 6.1.1.13), encoded by VEF32311.1 and VEF32309.1 and VEF32312.1.
- Isoheptadecanoyllipoteichoic acid (n=24), linked, unsubstituted + 24 ATP + 24 D-Alanine -> Isoheptadecanoyllipoteichoic acid (n=24), linked, D-alanine substituted + 24 PPi + 24 AMP + 48 H+ in the cytosol. isoheptadecanoyl-lipoteichoic acid synthesis (n=24), unlinked, D-alanine substituted, encoded by VEF32309.1.
- two disacharide linked murein units, pentapeptide crosslinked tetrapeptide (A2pm->D-ala) (middle of chain) + H2O <-> D-Alanine + two disacharide linked murein units, tetrapeptide corsslinked tetrapeptide (A2pm->D-ala) (middle of chain) in the cytosol. murein D,D-carboxypeptidase (murein5px4p) (periplasm) (EC 3.4.16.4), encoded by VEF31270.1 or VEF31269.1 or VEF32018.1 or VEF32610.1.
- Anteisoheptadecanoyllipoteichoic acid (n=24), linked, unsubstituted + 24 ATP + 24 D-Alanine -> Anteisoheptadecanoyllipoteichoic acid (n=24), linked, D-alanine substituted + 24 PPi + 24 AMP + 48 H+ in the cytosol. anteisoheptadecanoyl-lipoteichoic acid synthesis (n=24), unlinked, D-alanine substituted, encoded by VEF32309.1.
- 24 ATP + 24 D-Alanine + Stearoyllipoteichoic acid (n=24), linked, unsubstituted -> Stearoyllipoteichoic acid (n=24), linked, D-alanine substituted + 24 PPi + 24 AMP + 48 H+ in the cytosol. stearoyl-lipoteichoic acid synthesis (n=24), unlinked, D-alanine substituted, encoded by VEF32309.1.
- two disacharide linked murein units, tetrapeptide corsslinked tetrapeptide (A2pm->D-ala) (middle of chain) + H2O <-> two linked disacharide tetrapeptide murein units (uncrosslinked, middle of chain) in the cytosol. murein D,D-endopeptidase (murein4px4p) (periplasm), encoded by VEF31270.1 or VEF31269.1 or VEF32018.1 or VEF32610.1.
- (R)-3-hydroxy-cis-vacc-11-enoyl-[acyl-carrier protein] <-> trans-3-cis-11-vacceoyl-[acyl-carrier protein] + H2O in the cytosol. 3-hydroxyacyl-[acyl-carrier-protein] dehydratase (n-C18:1) (EC 4.2.1.61), encoded by VEF32614.1.
- Acetyl-CoA + Maltose -> Acetyl-maltose + CoA in the cytosol. Acetyl-CoA:maltose O-acetyltransferase (EC 2.3.1.79), encoded by VEF32022.1 or VEF31424.1.
- Ala-Leu + H2O -> L-Alanine + L-Leucine in the cytosol. aminopeptidase (EC 3.4.13.18), encoded by VEF31559.1 or VEF32665.1.
- 24 UDP-glucose + Myristoyllipoteichoic acid (n=24), linked, unsubstituted <-> Myristoyllipoteichoic acid (n=24), linked, glucose substituted + 24 UDP in the cytosol. myristoyl-lipoteichoic acid synthesis (n=24), linked, glucose substituted (EC 2.4.1.52), encoded by VEF31194.1.
- -> Protein biosynthesis in the cytosol. Protein biosynthesis, encoded by VEF31891.1 or VEF33113.1 or VEF32536.1 or (VEF30975.1 and VEF32358.1 and VEF32555.1 and VEF31343.1 and VEF31146.1 and VEF32751.1 and VEF31890.1 and VEF33063.1 and VEF31834.1 and VEF33048.1 and VEF33050.1 and VEF31007.1 and VEF32301.1 and VEF33053.1 and VEF31819.1 and VEF32489.1 and VEF33042.1 and VEF32745.1 and VEF30977.1 and VEF33059.1 and VEF30973.1 and VEF31818.1 and VEF33062.1 and VEF33067.1 and VEF32635.1 and VEF32746.1 and VEF33066.1 and VEF31425.1 and VEF32995.1 and VEF30980.1 and VEF33056.1 and VEF32634.1 and VEF31087.1 and VEF30955.1 and VEF33132.1 and VEF33064.1 and VEF32636.1 and VEF33054.1 and VEF31462.1 and VEF33047.1 and VEF31658.1 and VEF33065.1 and VEF31027.1 and (VEF31023.1 or VEF30972.1) and VEF31535.1 and VEF33060.1 and VEF31385.1 and VEF32118.1 and VEF33057.1 and VEF31846.1 and VEF32535.1 and VEF33051.1 and VEF31342.1 and VEF31639.1 and VEF33052.1 and VEF31144.1 and VEF33043.1 and VEF31119.1 and VEF31799.1 and VEF32754.1 and VEF33049.1 and VEF33039.1 and VEF30958.1 and VEF31081.1 and VEF31651.1 and VEF31254.1 and VEF31118.1 and VEF31797.1 and VEF33041.1 and VEF33061.1 and VEF32609.1 and VEF33058.1 and VEF31832.1 and VEF33055.1).
- GDP-L-rhamnose + NADP <-> GDP-4-oxo-L-rhamnose + NADPH + H+ in the cytosol. dTDP-6-deoxy-L-mannose:NADP+ 4-oxidoreductase (EC 1.1.1.133), encoded by VEF32296.1.
- N-Acetyl-D-glucosamine(anhydrous)N-Acetylmuramyl-tripeptide + H2O <-> L-alanine-D-glutamate-meso-2,6-diaminoheptanedioate + N-Acetyl-D-glucosamine(anhydrous)N-Acetylmuramic acid in the cytosol. N-Acetyl-D-glucosamine(anhydrous)N-Acetylmuramyl-tripeptide amidase, encoded by VEF32285.1 or VEF31929.1 or VEF32821.1 or VEF31750.1 or VEF32605.1 or VEF32284.1.
- 1,6-anhydrous-N-Acetylmuramyl-tripeptide + H2O <-> 1,6-anhydrous-N-Acetylmuramate + L-alanine-D-glutamate-meso-2,6-diaminoheptanedioate in the cytosol. anhydrous-N-Acetylmuramyl-tripeptide amidase, encoded by VEF32285.1 or VEF31929.1 or VEF32821.1 or VEF31750.1 or VEF32605.1 or VEF32284.1.
- 1,6-anhydrous-N-Acetylmuramyl-tetrapeptide + H2O <-> L-alanine-D-glutamate-meso-2,6-diaminoheptanedioate-D-alanine + 1,6-anhydrous-N-Acetylmuramate in the cytosol. anhydrous-N-Acetylmuramyl-tetrapeptide amidase, encoded by VEF32285.1 or VEF31929.1 or VEF32821.1 or VEF31750.1 or VEF32605.1 or VEF32284.1.
- N-Acetyl-D-glucosamine(anhydrous)N-Acetylmuramyl-tetrapeptide + H2O <-> L-alanine-D-glutamate-meso-2,6-diaminoheptanedioate-D-alanine + N-Acetyl-D-glucosamine(anhydrous)N-Acetylmuramic acid in the cytosol. N-Acetyl-D-glucosamine(anhydrous)N-Acetylmuramyl-tetrapeptide amidase, encoded by VEF32285.1 or VEF31929.1 or VEF32821.1 or VEF31750.1 or VEF32605.1 or VEF32284.1.
- 1,2-Diisohexadecanoyl-sn-glycerol + ATP -> ADP + 1,2-diisohexadecanoyl-sn-glycerol 3-phosphate in the cytosol. isohexadecanoyl-Diacylglycerol kinase (EC 2.7.1.107), encoded by VEF32524.1.
- 1,2-diisohexadecanoyl-sn-glycerol 3-phosphate + CTP -> CDP-1,2-diisohexadecanoylglycerol + PPi + H+ in the cytosol. isohexadecanoyl-phosphatidate cytidylyltransferase (EC 2.7.7.41), encoded by VEF32778.1.
- 1,2-Diacyl-sn-glycerol dioctadecanoyl + ATP -> ADP + 1,2-dioctadecanoyl-sn-glycerol 3-phosphate in the cytosol. diacylglycerol kinase (n-C18:0) (EC 2.7.1.107), encoded by VEF32524.1.
- 1,2-dioctadecanoyl-sn-glycerol 3-phosphate + CTP -> CDP-1,2-dioctadecanoylglycerol + PPi + H+ in the cytosol. CDP-diacylglycerol synthetase (n-C18:0) (EC 2.7.7.41), encoded by VEF32778.1.
- NADH + H2O2 + H+ -> 2 H2O + NAD in the cytosol. NADH:hydrogen-peroxide oxidoreductase (EC 1.11.1.1), encoded by VEF31008.1 or VEF31009.1 or VEF31971.1 or VEF31349.1 or VEF31348.1.
- H2O + 1,3-Bisphospho-D-glycerate -> Phosphate + H+ + 3-Phosphoglycerate in the cytosol. 3-Phospho-D-glyceroyl phosphate phosphohydrolase (EC 3.6.1.7), encoded by VEF31218.1.
- D-Fructose + ATP -> ADP + H+ + D-fructose-6-phosphate in the cytosol. ATP:D-fructose 6-phosphotransferase (EC 2.7.1.1, 2.7.1.4), encoded by VEF32654.1.
- D-mannose-6-phosphate <-> D-fructose-6-phosphate in the cytosol. D-mannose-6-phosphate aldose-ketose-isomerase (EC 5.3.1.8), encoded by VEF32650.1.
- D-glucose-6-phosphate <-> D-fructose-6-phosphate in the cytosol. D-glucose-6-phosphate aldose-ketose-isomerase (EC 5.3.1.9), encoded by VEF31063.1.
- H2O + Arbutin-6P <-> D-glucose-6-phosphate + Quinol in the cytosol. Arbutin 6-phosphate glucohydrolase (EC 3.2.1.86), encoded by VEF32506.1 or VEF32651.1 or VEF32710.1 or VEF32505.1 or VEF31932.1 or VEF31954.1 or VEF31933.1.
- 13-methyl-3-hydroxy-tetra-decanoyl-ACP <-> 13-methyl-trans-tetra-dec-2-enoyl-ACP + H2O in the cytosol. 13-methyl-3-hydroxy-tetra-decanoyl-ACP hydro-lyase (EC 4.2.1.0), encoded by VEF32614.1.
- H2O + Salicin-6P -> D-glucose-6-phosphate + Saligenin in the cytosol. 6-phospho-beta-glucosidase, encoded by VEF32506.1 or VEF32651.1 or VEF32710.1 or VEF32505.1 or VEF31932.1 or VEF31954.1 or VEF31933.1.
- 1,2-Diisoheptadecanoyl-sn-glycerol + ATP <-> 1,2-diisoheptadecanoyl-sn-glycerol 3-phosphate + ADP in the cytosol. isoheptadecanoyl-Diacylglycerol kinase (EC 2.7.1.107), encoded by VEF32524.1.
- CTP + 1,2-diisoheptadecanoyl-sn-glycerol 3-phosphate -> PPi + H+ + CDP-1,2-diisoheptadecanoylglycerol in the cytosol. isoheptadecanoyl-phosphatidate cytidylyltransferase (EC 2.7.7.41), encoded by VEF32778.1.
- R-3-Hydroxyoctadecanoyl-acyl-carrierprotein- <-> trans-octadec-2-enoyl-[acyl-carrier protein] + H2O in the cytosol. 3-hydroxyacyl-[acyl-carrier-protein] dehydratase (n-C18:0) (EC 4.2.1.61), encoded by VEF32614.1.
- hexadecanoyl-acp + Malonyl-acyl-carrierprotein- -> CO2 + ACP + 3-Oxooctodecanoyl-ACP in the cytosol. 3-Oxooctodecanoyl-ACP:malonyl-[acyl-carrier-protein] C-acyltransferase (decarboxylating) (EC 2.3.1.0), encoded by VEF32616.1.
- 3-Oxooctodecanoyl-ACP + NADPH + H+ <-> 3-Hydroxyoctodecanoyl-ACP + NADP in the cytosol. 3-Hydroxyoctodecanoyl-ACP:NADP+ oxidoreductase (EC 1.1.1.0), encoded by VEF32617.1.
- 3-Hydroxyoctodecanoyl-ACP <-> trans-Octodec-2-enoyl-ACP + H2O in the cytosol. trans-Octodec-2-enoyl-ACP hydro-lyase (EC 4.2.1.0), encoded by VEF32614.1.
- 24 UDP-N-acetylglucosamine + Isopentadecanoyllipoteichoic acid (n=24), linked, unsubstituted <-> Isopentadecanoyllipoteichoic acid (n=24), linked, N-acetyl-D-glucosamine + 24 UDP in the cytosol. isopentadecanoyl-lipoteichoic acid synthesis (n=24), linked, N-acetylglucosamine substituted (EC 2.7.8.-), encoded by VEF31263.1.
- 1,2-Dianteisopentadecanoyl-sn-glycerol + ATP <-> ADP + 1,2-dianteisopentadecanoyl-sn-glycerol 3-phosphate in the cytosol. anteisopentadecanoyl-Diacylglycerol kinase (EC 2.7.1.107), encoded by VEF32524.1.
- 1,2-dianteisopentadecanoyl-sn-glycerol 3-phosphate + CTP -> PPi + H+ + CDP-1,2-dianteisopentadecanoylglycerol in the cytosol. anteisopentadecanoyl-phosphatidate cytidylyltransferase (EC 2.7.7.41), encoded by VEF32778.1.
- 9-methyl-3-hydroxy-decanoyl-ACP <-> 9-methyl-trans-dec-2-enoyl-ACP + H2O in the cytosol. 9-methyl-3-hydroxy-decanoyl-ACP hydro-lyase (EC 4.2.1.0), encoded by VEF32614.1.
- 24 UDP-glucose + Isotetradecanoyllipoteichoic acid (n=24), linked, unsubstituted <-> Isotetradecanoyllipoteichoic acid (n=24), linked, glucose substituted + 24 UDP in the cytosol. isotetradecanoyl-lipoteichoic acid synthesis (n=24), linked, glucose substituted (EC 2.4.1.52), encoded by VEF31194.1.
- 24 UDP-glucose + Isohexadecanoyllipoteichoic acid (n=24), linked, unsubstituted <-> Isohexadecanoyllipoteichoic acid (n=24), linked, glucose substituted + 24 UDP in the cytosol. isohexadecanoyl-lipoteichoic acid synthesis (n=24), linked, glucose substituted (EC 2.4.1.52), encoded by VEF31194.1.
- 3-Hydroxyisobutyrate + NAD <-> 3-Oxo-2-methylpropanoate + NADH + H+ in the cytosol. 3-Hydroxy-2-methylpropanoate:NAD+ oxidoreductase (EC 1.1.1.31), encoded by VEF31636.1.
- NAD + Dihydrolipoamide <-> NADH + H+ + Lipoamide in the cytosol. Dihydrolipoamide:NAD+ oxidoreductase (EC 1.8.1.4), encoded by VEF32247.1 or VEF32760.1 or VEF32094.1 or VEF32095.1.
- 24 UDP-N-acetylglucosamine + Isohexadecanoyllipoteichoic acid (n=24), linked, unsubstituted <-> Isohexadecanoyllipoteichoic acid (n=24), linked, N-acetyl-D-glucosamine + 24 UDP in the cytosol. isohexadecanoyl-lipoteichoic acid synthesis (n=24), linked, N-acetylglucosamine substituted (EC 2.7.8.-), encoded by VEF31263.1.
- three disacharide linked murein units (tetrapeptide crosslinked tetrapeptide (A2pm->D-ala) & tetrapeptide corsslinked tetrapeptide (A2pm->D-ala)) (middle of chain) + H2O <-> three disacharide linked murein units (tetrapeptide crosslinked tetrapeptide (A2pm->D-ala), one uncrosslinked tetrapaptide) (middle of chain) in the cytosol. murein D,D-endopeptidase (murein4px4px4p) (periplasm), encoded by VEF31270.1 or VEF31269.1 or VEF32018.1 or VEF32610.1.
- 1,2-Diacyl-sn-glycerol didodecanoyl + ATP -> ADP + 1,2-didodecanoyl-sn-glycerol 3-phosphate in the cytosol. diacylglycerol kinase (n-C12:0) (EC 2.7.1.107), encoded by VEF32524.1.
- 1,2-didodecanoyl-sn-glycerol 3-phosphate + CTP -> CDP-1,2-didodecanoylglycerol + PPi + H+ in the cytosol. CDP-diacylglycerol synthetase (n-C12:0) (EC 2.7.7.41), encoded by VEF32778.1.
- cellobiose 6-phoshate + H2O -> D-Glucose + D-glucose-6-phosphate in the cytosol. 6-phospho-beta-D-glucosyl-(1->4)-D-glucose 6-phosphoglucohydrolase (EC 3.2.1.86), encoded by VEF32506.1 or VEF32651.1 or VEF32710.1 or VEF32505.1 or VEF31932.1 or VEF31954.1 or VEF31933.1.
- ATP + NH3 + Undecaprenyl-diphospho-N-acetylmuramoyl--N-acetylglucosamine-L-ala-D-glu-meso-2-6-diaminopimeloyl-D-ala-D-ala -> Undecaprenyl-diphospho-N-acetylmuramoyl-(N-acetylglucosamine)-L-alanyl-D-glutaminyl-meso-2,6-diaminopimeloyl-D-alanyl-D-alanine + ADP + Phosphate + H+ in the cytosol. Undecaprenyl-diphospho-N-acetylmuramoyl-(N-acetylglucosamine)- (EC 6.3.1.2), encoded by VEF31127.1.
- Triphosphate + AMP <-> ADP + PPi in the cytosol. adenylate kinase (Inorganic triphosphate), encoded by VEF33045.1.
- (R)-3-hydroxy-cis-myristol-7-eoyl-[acyl-carrier protein] <-> trans-3-cis-7-myristoleoyl-[acyl-carrier protein] + H2O in the cytosol. 3-hydroxyacyl-[acyl-carrier-protein] dehydratase (n-C14:1) (EC 4.2.1.61), encoded by VEF32614.1.
- NG,NG-Dimethyl-L-arginine + H2O -> (CH3)2NH + Citrulline in the cytosol. Nomega,Nomega'-dimethyl-L-arginine dimethylamidohydrolase (EC 3.5.3.18), encoded by VEF31317.1.
- Acetamide + H2O -> NH3 + Acetate in the cytosol. Acetamide amidohydrolase (EC 3.5.1.4), encoded by VEF31536.1.
- 24 UDP-N-acetylglucosamine + Myristoyllipoteichoic acid (n=24), linked, unsubstituted <-> Myristoyllipoteichoic acid (n=24), linked, N-acetyl-D-glucosamine + 24 UDP in the cytosol. myristoyl-lipoteichoic acid synthesis (n=24), linked, N-acetylglucosamine substituted (EC 2.7.8.-), encoded by VEF31263.1.
- 1,2-Diisotetradecanoyl-sn-glycerol + ATP <-> ADP + 1,2-diisotetradecanoyl-sn-glycerol 3-phosphate in the cytosol. isotetradecanoyl-Diacylglycerol kinase (EC 2.7.1.107), encoded by VEF32524.1.
- 1,2-diisotetradecanoyl-sn-glycerol 3-phosphate + CTP -> CDP-1,2-diisotetradecanoylglycerol + PPi + H+ in the cytosol. isotetradecanoyl-phosphatidate cytidylyltransferase (EC 2.7.7.41), encoded by VEF32778.1.
- 24 UDP-N-acetylglucosamine + Isotetradecanoyllipoteichoic acid (n=24), linked, unsubstituted <-> Isotetradecanoyllipoteichoic acid (n=24), linked, N-acetyl-D-glucosamine + 24 UDP in the cytosol. isotetradecanoyl-lipoteichoic acid synthesis (n=24), linked, N-acetylglucosamine substituted (EC 2.7.8.-), encoded by VEF31263.1.
- 1,2-Diacyl-sn-glycerol ditetradecanoyl + ATP -> ADP + 1,2-ditetradecanoyl-sn-glycerol 3-phosphate in the cytosol. diacylglycerol kinase (n-C14:0) (EC 2.7.1.107), encoded by VEF32524.1.
- 1,2-ditetradecanoyl-sn-glycerol 3-phosphate + CTP -> PPi + H+ + CDP-1,2-ditetradecanoylglycerol in the cytosol. CDP-diacylglycerol synthetase (n-C14:0) (EC 2.7.7.41), encoded by VEF32778.1.
- NAD + 4-(Phosphonooxy)-threonine -> 3-Amino-2-oxopropyl phosphate + NADH + CO2 in the cytosol. 4-(phosphonooxy)threonine:NAD oxidoreductase (EC 1.1.1.262), encoded by VEF32374.1.
- 1,2-Diacyl-sn-glycerol dihexadec-9-enoyl + ATP -> ADP + 1,2-dihexadec-9-enoyl-sn-glycerol 3-phosphate in the cytosol. diacylglycerol kinase (n-C16:1) (EC 2.7.1.107), encoded by VEF32524.1.
- 1,2-dihexadec-9-enoyl-sn-glycerol 3-phosphate + CTP -> CDP-1,2-dihexadec-9-enoylglycerol + PPi + H+ in the cytosol. CDP-diacylglycerol synthetase (n-C16:1) (EC 2.7.7.41), encoded by VEF32778.1.
- 5-Hydroxyisourate + H2O -> CO2 + H+ + (R)-Allantoin in the cytosol. rxn04132, no gene assigned.
- H2O + 5-Hydroxyisourate -> Allantoin + CO2 + H+ in the cytosol. rxn04133, no gene assigned.
- Glyoxalate + NH3 -> Iminoglycine + H2O in the cytosol. RXN-13329, no gene assigned.
- all-trans-Heptaprenyl diphosphate + Isopentenyldiphosphate -> Farnesylfarnesylgeraniol + PPi + H+ in the cytosol. rxn12008 (EC 2.5.1.-), no gene assigned.
- Succinylbenzoyl-CoA -> CoA + 1-4-Dihydroxy-2-naphthoate in the cytosol. O-Succinylbenzoyl-CoA 1,4-dihydroxy-2-naphthoate-lyase (EC 4.1.3.36), no gene assigned.
- 30 UDP-N-acetyl-D-galactosamine + H2O + 30 UDP-glucose -> 30 UDP + 30 H+ + 30 UMP + tcam in the cytosol. TECA4S, no gene assigned.
- 2 O2 + H2S -> Sulfate + H+ in the cytosol. Hydrogen sulfide oxidation, no gene assigned.
- UDP-glucose + 1,2-Diacyl-sn-glycerol dioctadecanoyl -> Monoglucosyl-1,2 distearoylglycerol + UDP in the cytosol. stearoyl-UDP-glucosyltransferase (monoglucosyl), no gene assigned.
- UDP-glucose + Monoglucosyl-1,2 distearoylglycerol -> UDP + Diglucosyl-1,2 distearoylglycerol in the cytosol. stearoyl-UDP-glucosyltransferase (diglucosyl), no gene assigned.
- 24 CDPglycerol + Diglucosyl-1,2 distearoylglycerol -> 24 CMP + 24 H+ + Stearoyllipoteichoic acid (n=24), linked, unsubstituted in the cytosol. stearoyl-lipoteichoic acid synthesis (n=24), linked, unsubstituted (EC 2.7.8.12), no gene assigned.
- Stearoyllipoteichoic acid (n=24), linked, unsubstituted + 24 UDP-N-acetylglucosamine <-> Stearoyllipoteichoic acid (n=24), linked, N-acetyl-D-glucosamine + 24 UDP in the cytosol. stearoyl-lipoteichoic acid synthesis (n=24), linked, N-acetylglucosamine substituted (EC 2.7.8.-), encoded by VEF31263.1.
- 24 UDP-glucose + Stearoyllipoteichoic acid (n=24), linked, unsubstituted <-> Stearoyllipoteichoic acid (n=24), linked, glucose substituted + 24 UDP in the cytosol. stearoyl-lipoteichoic acid synthesis (n=24), linked, glucose substituted (EC 2.4.1.52), encoded by VEF31194.1.
- H2O + Adenosine 3-5-bisphosphate -> Phosphate + AMP in the cytosol. Adenosine 3',5'-bisphosphate 3'-phosphohydrolase (EC 3.1.3.7), no gene assigned.
- 45 CDPglycerol + N-Acetyl-beta-D-mannosaminyl-1,4-N-acetyl-D- glucosaminyldiphosphoundecaprenol -> 45 CMP + 45 H+ + Prenol-45n teichoic acid in the cytosol. CDP-glycerol:poly(glycerophosphate) glycerophosphotransferase (EC 2.7.8.12), no gene assigned.
- 45 UDP-glucose + Prenol-45n teichoic acid -> 45 UDP + Prenol-45n teichoic acid-glucose substituted in the cytosol. Poly(glycerol-phosphate) alpha-glucosyltransferase (EC 2.4.1.52), no gene assigned.
- H2O + (2R)-2-azaniumyl-4-{[(2R)-2-azaniumyl-2-carboxylatoethyl]sulfanyl}butanoate -> L-Cysteine + L-Homoserine in the cytosol. CYSTATHIONASE-RXN, no gene assigned.
- Phosphate + Deoxyuridine -> Uracil + Ribose 1-phosphate in the cytosol. uridine phosphorylase, no gene assigned.
- H2CO3 + Holo-[carboxylase] + ATP -> Carboxybiotin-carboxyl-carrier protein + ADP + Phosphate + H+ in the cytosol. biotin-carboxyl-carrier-protein:carbon-dioxide ligase (ADP-forming) (EC 6.3.4.14), encoded by VEF32615.1 and VEF31554.1 and VEF32613.1.
- Acetyl-CoA + Carboxybiotin-carboxyl-carrier protein -> Malonyl-CoA + Holo-[carboxylase] in the cytosol. Acetyl-CoA:carbon-dioxide ligase (ADP-forming) (EC 6.4.1.2), encoded by VEF32611.1 and VEF32612.1.
- Menaquinone 8 + NADH + H+ -> Menaquinol 8 + NAD in the cytosol. NADH dehydrogenase (menaquinone-8 & 0 protons) (EC 1.6.5.3), encoded by VEF32891.1 or VEF33021.1.
- Fumarate + Menaquinol 8 <-> Succinate + Menaquinone 8 in the cytosol. fumarate reductase (EC 1.3.99.1), encoded by VEF31205.1 or VEF31206.1.
- Fumarate + 2-Demethylmenaquinol 8 <-> Succinate + 2-Demethylmenaquinone 8 in the cytosol. fumarate reductase (EC 1.3.99.1), encoded by VEF31205.1 or VEF31206.1.
- 2-Demethylmenaquinone 8 + NADH + H+ -> 2-Demethylmenaquinol 8 + NAD in the cytosol. quinone reductase (EC 1.6.5.2, 1.6.5.3), encoded by VEF32891.1 or VEF33021.1.
- S-Adenosyl-L-methionine + 2-Demethylmenaquinone 8 -> S-Adenosyl-homocysteine + H+ + Menaquinone 8 in the cytosol. S-adenosylmethione:2-demethylmenaquinone methyltransferase, no gene assigned.
- L-Lactate + Menaquinone 8 -> Pyruvate + Menaquinol 8 in the cytosol. L-Lactate dehydrogenase (menaquinone) (EC 1.1.2.3), encoded by VEF31825.1 or VEF31972.1.